# De Novo Triacylglycerol Biosynthesis TG(20:0/a-25:0/i-19:0) (SMP0102042, PW103082)

Organism: Mus musculus
Category: Metabolic

## Description
A triglyceride (TG, triacylglycerol, TAG, or triacylglyceride) is an ester derived from glycerol and three fatty acids. Triglycerides are the main constituents of body fat in humans and other animals, as well as vegetable fat. They are also present in the blood to enable the bidirectional transference of adipose fat and blood glucose from the liver, and are a major component of human skin oils (Wikipedia). De novo biosynthesis of triglycerides is also known as the phosphatidic acid pathway, and it is mainly associated with the liver and adipose tissue. All membrane-localized enzymes are coloured dark green in the image. First, dihydroxyacetone phosphate (or glycerone phosphate) from glycolysis is used by the cytosolic enzyme glycerol-3-phosphate dehydrogenase [NAD(+)] to synthesize sn-glycerol 3-phosphate. Second, the mitochondrial outer membrane enzyme glycerol-3-phosphate acyltransferase esterifies an acyl-group to the sn-1 position of sn-glycerol 3-phosphate to form 1-acyl-sn-glycerol 3-phosphate (lysophosphatidic acid or LPA). The next three steps are localized to the endoplasmic reticulum membrane. The enzyme 1-acyl-sn-glycerol-3-phosphate acyltransferase converts LPA into phosphatidic acid (1,2-diacyl-sn-glycerol 3-phosphate) by esterifying an acyl-group to the sn-2 position of the glycerol backbone. Next, magnesium-dependent phosphatidate phosphatase catalyzes the conversion of phosphatidic acid into diacylglycerol. Last, the enzyme diacylglycerol O-acyltransferase synthesizes triacylglycerol from diacylglycerol and a fatty acyl-CoA.

## Reactions and transport
1. NADH + Dihydroxyacetone phosphate + Hydrogen Ion => NAD + Glycerol 3-phosphate; catalyst: Glycerol-3-phosphate dehydrogenase [NAD(+)], cytoplasmic (Gpd1)
2. Eicosanoyl-CoA + Glycerol 3-phosphate => Coenzyme A + LPA(20:0/0:0); catalyst: Glycerol-3-phosphate acyltransferase 1, mitochondrial (Gpam)
3. Transport: LPA(20:0/0:0) [Mitochondrial Outer Membrane] => LPA(20:0/0:0) [Endoplasmic Reticulum Membrane]
4. LPA(20:0/0:0) + Anteisopentacosanoyl-CoA => Coenzyme A + PA(20:0/a-25:0); catalyst: 1-acyl-sn-glycerol-3-phosphate acyltransferase beta (Agpat2)
5. Water + PA(20:0/a-25:0) => DG(20:0/a-25:0/0:0) + Phosphate; catalyst: Phosphatidate phosphatase LPIN1 (Lpin1)
6. DG(20:0/a-25:0/0:0) + Isononadecanoyl-CoA => Coenzyme A + TG(20:0/a-25:0/i-19:0); catalyst: Diacylglycerol O-acyltransferase 1 (Dgat1)

## Linked pathways
Glycolysis via Dihydroxyacetone phosphate

## Proteins
Diacylglycerol O-acyltransferase 1 (Dgat1, Q9Z2A7); Glycerol-3-phosphate acyltransferase 1, mitochondrial (Gpam, Q61586); Phosphatidate phosphatase LPIN1 (Lpin1, Q91ZP3); 1-acyl-sn-glycerol-3-phosphate acyltransferase beta (Agpat2, Q8K3K7); Glycerol-3-phosphate dehydrogenase [NAD(+)], cytoplasmic (Gpd1, P13707)

## Metabolites
Anteisopentacosanoyl-CoA; Coenzyme A; DG(20:0/a-25:0/0:0); Dihydroxyacetone phosphate; Eicosanoyl-CoA; Glycerol 3-phosphate; Hydrogen Ion; Isononadecanoyl-CoA; LPA(20:0/0:0); NAD; NADH; PA(20:0/a-25:0); Phosphate; TG(20:0/a-25:0/i-19:0); Water